One subsystem of KBase model GCF_000300235.2, a genome-scale metabolic model of Thalassospira xiamenensis M-5 = DSM 17429: 13 reactions and 12 genes.
The model file names no subsystems; reactions are grouped by the subsystem or pathway that their identifiers have in BiGG, VMH, KEGG or MetaCyc, so a group may be only a fragment of its pathway.

1. Nicotinamide ribonucleotide phosphohydrolase, EC 3.1.3.5
   H2O + Nicotinamide ribonucleotide -> Phosphate + N-Ribosylnicotinamide  (cytosol)
   Genes: TH3_RS09210

2. N-Ribosylnicotinamide:orthophosphate ribosyltransferase, EC 2.4.2.1
   Phosphate + N-Ribosylnicotinamide <-> H+ + Nicotinamide + Ribose 1-phosphate  (cytosol)
   Genes: TH3_RS09255

3. Nicotinate D-ribonucleoside:orthophosphate ribosyltransferase, EC 2.4.2.1
   Phosphate + Nicotinate D-ribonucleoside <-> H+ + Niacin + Ribose 1-phosphate  (cytosol)
   Genes: TH3_RS09255

4. Nicotinate D-ribonucleotide:diphosphate phosphoribosyltransferase, EC 2.4.2.11
   PPi + Nicotinate ribonucleotide <-> PRPP + Niacin  (cytosol)
   Genes: pncB

5. Nicotinate-nucleotide:pyrophosphate phosphoribosyltransferase (carboxylating), EC 2.4.2.19
   H+ + PRPP + Quinolinate -> CO2 + PPi + Nicotinate ribonucleotide  (cytosol)
   Genes: nadC

6. Nicotinate D-ribonucleotide phosphohydrolase, EC 3.1.3.5
   H2O + Nicotinate ribonucleotide -> Phosphate + Nicotinate D-ribonucleoside  (cytosol)
   Genes: TH3_RS09210

7. ATP:nicotinamide-nucleotide adenylyltransferase, EC 2.7.7.1, 2.7.7.18
   ATP + Nicotinate ribonucleotide <-> PPi + Deamido-NAD  (cytosol)
   Genes: TH3_RS01895

8. Deamido-NAD+:L-glutamine amido-ligase (AMP-forming), EC 6.3.5.1
   H2O + ATP + L-Glutamine + Deamido-NAD -> NAD + PPi + AMP + L-Glutamate + 2 H+  (cytosol)
   Genes: TH3_RS03495

9. deamido-NAD+:ammonia ligase (AMP-forming), EC 6.3.1.5, 6.3.5.1
   ATP + NH3 + Deamido-NAD -> NAD + PPi + AMP + 2 H+  (cytosol)
   Genes: TH3_RS03495

10. NADPH:NAD+ oxidoreductase (B-specific), EC 1.6.1.1, 1.6.1.2, 1.6.1.3
   NAD + NADPH <-> NADH + NADP  (cytosol)
   Genes: (TH3_RS14920 and TH3_RS14915) or TH3_RS14910

11. ATP:NAD+ 2'-phosphotransferase, EC 2.7.1.23
   ATP + NAD <-> NADP + ADP + H+  (cytosol)
   Genes: TH3_RS05140

12. L-aspartate:oxygen oxidoreductase, EC 1.4.3.16
   O2 + L-Aspartate -> H2O2 + H+ + Iminoaspartate  (cytosol)
   Genes: nadB

13. glycerone phosphate:iminosuccinate alkyltransferase (cyclizing), EC 2.5.1.72
   Glycerone-phosphate + Iminoaspartate -> 2 H2O + Phosphate + Quinolinate  (cytosol)
   Genes: nadA

Subsystem: Nicotinate and nicotinamide metabolism